Cardiolipin Biosynthesis CL(i-12:0/a-13:0/a-15:0/24:0) (SMP0356562)

Organism: Homo sapiens
Category: Metabolite Pathway / Metabolic

Description
Cardiolipin (CL) is an important component of the inner mitochondrial membrane where it constitutes about 20% of the total lipid composition. It is essential for the optimal function of numerous enzymes that are involved in mitochondrial energy metabolism (Wikipedia). Cardiolipin biosynthesis occurs mainly in the mitochondria, but there also exists an alternative synthesis route for CDP-diacylglycerol that takes place in the endoplasmic reticulum. This second route may supplement this pathway. All membrane-localized enzymes are coloured dark green in the image. First, dihydroxyacetone phosphate (or glycerone phosphate) from glycolysis is used by the cytosolic enzyme glycerol-3-phosphate dehydrogenase [NAD(+)] to synthesize sn-glycerol 3-phosphate. Second, the mitochondrial outer membrane enzyme glycerol-3-phosphate acyltransferase esterifies an acyl-group to the sn-1 position of sn-glycerol 3-phosphate to form 1-acyl-sn-glycerol 3-phosphate (lysophosphatidic acid or LPA). Third, the enzyme 1-acyl-sn-glycerol-3-phosphate acyltransferase converts LPA into phosphatidic acid (PA or 1,2-diacyl-sn-glycerol 3-phosphate) by esterifying an acyl-group to the sn-2 position of the glycerol backbone. PA is then transferred to the inner mitochondrial membrane to continue cardiolipin synthesis. Fourth, magnesium-dependent phosphatidate cytidylyltransferase catalyzes the conversion of PA into CDP-diacylglycerol. Fifth, CDP-diacylglycerol--glycerol-3-phosphate 3-phosphatidyltransferase synthesizes phosphatidylglycerophosphate (PGP). Sixth, phosphatidylglycerophosphatase and protein-tyrosine phosphatase dephosphorylates PGP to form phosphatidylglycerol (PG). Last, cardiolipin synthase catalyzes the synthesis of cardiolipin by transferring a phosphatidyl group from a second CDP-diacylglycerol to PG. It requires a divalent metal cation cofactor.

Reactions among these elements
1. Dihydroxyacetone phosphate + NADH => Glycerol 3-phosphate + NAD; catalyst: Glycerol-3-phosphate dehydrogenase [NAD(+)], cytoplasmic (GPD1)
2. Isododecanoyl-CoA + Glycerol 3-phosphate => Coenzyme A + LysoPA(i-12:0/0:0); catalyst: Glycerol-3-phosphate acyltransferase (GPAM)
3. LysoPA(i-12:0/0:0) + Anteisotridecanoyl-CoA => PA(i-12:0/a-13:0) + Coenzyme A; catalyst: 1-Acyl-sn-glycerol-3-phosphate acyltransferase epsilon (AGPAT5)
4. Cytidine triphosphate + PA(i-12:0/a-13:0) => Pyrophosphate + CDP-DG(i-12:0/a-13:0); catalyst: Phosphatidate cytidylyltransferase 2 (CDS2)
5. CDP-DG(i-12:0/a-13:0) + Glycerol 3-phosphate => PGP(i-12:0/a-13:0) + Cytidine monophosphate; catalyst: CDP-diacylglycerol--glycerol-3-phosphate 3-phosphatidyltransferase, mitochondrial (PGS1)

Proteins
Glycerol-3-phosphate dehydrogenase [NAD(+)], cytoplasmic (GPD1, P21695); 1-Acyl-sn-glycerol-3-phosphate acyltransferase epsilon (AGPAT5, Q9NUQ2); Phosphatidate cytidylyltransferase 2 (CDS2, O95674); CDP-diacylglycerol--glycerol-3-phosphate 3-phosphatidyltransferase, mitochondrial (PGS1, Q32NB8); Phosphatidylglycerophosphatase and protein-tyrosine phosphatase 1 (PTPMT1, Q8WUK0); Cardiolipin synthase (CRLS1, Q9UJA2); Glycerol-3-phosphate acyltransferase

Genes in the diagram
GPAM

Metabolites
Anteisotridecanoyl-CoA; CDP-DG(i-12:0/a-13:0); Coenzyme A; Cytidine monophosphate; Cytidine triphosphate; Dihydroxyacetone phosphate; Glycerol 3-phosphate; Hydrogen Ion; Isododecanoyl-CoA; LysoPA(i-12:0/0:0); NAD; NADH; PA(i-12:0/a-13:0); PG(16:0/16:0); PGP(i-12:0/a-13:0); Phosphate; Pyrophosphate; Water

References
PMID 16678169, PMID 21173190, PMID 22409430, PMID 16460752, PMID 24549054, PMID 7772607, PMID 14702039, PMID 17974005